One subsystem of No description (dengxiao01/model_contorl), a genome-scale metabolic model of Neisseria gonorrhoeae FA 1090: 3 reactions and 3 genes.
The model file names no subsystems; reactions are grouped by the subsystem or pathway that their identifiers have in BiGG, VMH, KEGG or MetaCyc, so a group may be only a fragment of its pathway.

reaction | equation | compartment | EC | gene rule | PMID
mnxr109723 | di-trans,octa-cis-undecaprenyl diphosphate + H2O <-> H(+) + di-trans,octa-cis-undecaprenyl phosphate + phosphate | generic compartment 1 | 3.6.1.27 | uppP;NGO1547 | -
mnxr109725 | UMP + di-trans-octa-cis-undecaprenyl diphospho-N-acetyl-alpha-D-muramoyl-L-alanyl-D-glutamyl-meso-2,6-diaminopimeloyl-D-alanyl-D-alanine <-> UDP-N-acetyl-alpha-D-muramoyl-L-alanyl-gamma-D-glutamyl-meso-2,6-diaminopimeloyl-D-alanyl-D-alanine + di-trans,octa-cis-undecaprenyl phosphate | generic compartment 1 | 2.7.8.13 | mraY;NGO1537 | -
mnxr151860 | UDP + H(+) + di-trans-octa-cis-undecaprenyl diphospho-[N-acetyl-alpha-D-glucosaminyl-(1->4)]-N-acetyl-alpha-D-muramoyl-L-alanyl-D-glutamyl-meso-2,6-diaminopimeloyl-D-alanyl-D-alanine <-> UDP-N-acetyl-alpha-D-glucosamine + di-trans-octa-cis-undecaprenyl diphospho-N-acetyl-alpha-D-muramoyl-L-alanyl-D-glutamyl-meso-2,6-diaminopimeloyl-D-alanyl-D-alanine | generic compartment 1 | 2.4.1.227 | murG;NGO1533 | -

Subsystem: Peptidoglycan biosynthesis